Cardiolipin Biosynthesis CL(16:1(9Z)/18:2(9Z,12Z)/18:2(9Z,12Z)/18:2(9Z,12Z)) (SMP0098923, PW099946)

Organism: Drosophila melanogaster
Category: Metabolite Pathway / Metabolic

Steps
1. NADH + Dihydroxyacetone phosphate + Hydrogen Ion => NAD + Glycerol 3-phosphate; catalyst: Glycerol-3-phosphate dehydrogenase [NAD(+)], cytoplasmic (Gpdh)
2. Palmitoleyl-CoA + Glycerol 3-phosphate => Coenzyme A + LPA(16:1(9Z)/0:0); catalyst: BcDNA.GH07066 (mino)
3. Linoleoyl-CoA + LPA(16:1(9Z)/0:0) => Coenzyme A + PA(16:1(9Z)/18:2(9Z,12Z)); catalyst: 1-acyl-sn-glycerol-3-phosphate acyltransferase (Agpat1)
4. Transport: PA(16:1(9Z)/18:2(9Z,12Z)) [Mitochondrial Outer Membrane] => PA(16:1(9Z)/18:2(9Z,12Z)) [Mitochondrial Inner Membrane]
5. PA(16:1(9Z)/18:2(9Z,12Z)) + Cytidine triphosphate => Pyrophosphate + CDP-DG(16:1(9Z)/18:2(9Z,12Z)); catalyst: Phosphatidate cytidylyltransferase (CdsA-RA); EC 2.7.7.41
6. CDP-DG(16:1(9Z)/18:2(9Z,12Z)) + Glycerol 3-phosphate => Cytidine monophosphate + PGP(16:1(9Z)/18:2(9Z,12Z)); catalyst: CDP-diacylglycerol--glycerol-3-phosphate 3-phosphatidyltransferase (PL D); EC 2.7.8.5
7. Water + PGP(16:1(9Z)/18:2(9Z,12Z)) => PG(16:1(9Z)/18:2(9Z,12Z)) + Phosphate; catalyst: Phosphatidylglycerophosphatase and protein-tyrosine phosphatase 1 (PTPMT1)
8. CDP-DG(18:2(9Z,12Z)/18:2(9Z,12Z)) + PG(16:1(9Z)/18:2(9Z,12Z)) => Cytidine monophosphate + CL(16:1(9Z)/18:2(9Z,12Z)/18:2(9Z,12Z)/18:2(9Z,12Z)); catalyst: Probable cardiolipin synthase (CMP-forming) (CLS)

Linked pathways
Glycolysis via Dihydroxyacetone phosphate

Proteins
Phosphatidate cytidylyltransferase (CdsA-RA, B6IDT4); BcDNA.GH07066 (mino, Q9Y137); 1-acyl-sn-glycerol-3-phosphate acyltransferase (Agpat1, Q9VYJ4); Glycerol-3-phosphate dehydrogenase [NAD(+)], cytoplasmic (Gpdh, Q9VML0); CDP-diacylglycerol--glycerol-3-phosphate 3-phosphatidyltransferase (PL D, Q9VE36); Phosphatidylglycerophosphatase and protein-tyrosine phosphatase 1 (PTPMT1, Q9VCI6); Probable cardiolipin synthase (CMP-forming) (CLS, Q9VBN4)

Metabolites
CDP-DG(16:1(9Z)/18:2(9Z,12Z)); CDP-DG(18:2(9Z,12Z)/18:2(9Z,12Z)); CL(16:1(9Z)/18:2(9Z,12Z)/18:2(9Z,12Z)/18:2(9Z,12Z)); Coenzyme A; Cytidine monophosphate; Cytidine triphosphate; Dihydroxyacetone phosphate; Glycerol 3-phosphate; Hydrogen Ion; LPA(16:1(9Z)/0:0); Linoleoyl-CoA; NAD; NADH; PA(16:1(9Z)/18:2(9Z,12Z)); PG(16:1(9Z)/18:2(9Z,12Z)); PGP(16:1(9Z)/18:2(9Z,12Z)); Palmitoleyl-CoA; Phosphate; Pyrophosphate; Water

Summary
Cardiolipin (CL) is an important component of the inner mitochondrial membrane where it constitutes about 20% of the total lipid composition. It is essential for the optimal function of numerous enzymes that are involved in mitochondrial energy metabolism (Wikipedia). Cardiolipin biosynthesis occurs mainly in the mitochondria, but there also exists an alternative synthesis route for CDP-diacylglycerol that takes place in the endoplasmic reticulum. This second route may supplement this pathway. All membrane-localized enzymes are coloured dark green in the image. First, dihydroxyacetone phosphate (or glycerone phosphate) from glycolysis is used by the cytosolic enzyme glycerol-3-phosphate dehydrogenase [NAD(+)] to synthesize sn-glycerol 3-phosphate. Second, the mitochondrial outer membrane enzyme glycerol-3-phosphate acyltransferase esterifies an acyl-group to the sn-1 position of sn-glycerol 3-phosphate to form 1-acyl-sn-glycerol 3-phosphate (lysophosphatidic acid or LPA). Third, the enzyme 1-acyl-sn-glycerol-3-phosphate acyltransferase converts LPA into phosphatidic acid (PA or 1,2-diacyl-sn-glycerol 3-phosphate) by esterifying an acyl-group to the sn-2 position of the glycerol backbone. PA is then transferred to the inner mitochondrial membrane to continue cardiolipin synthesis. Fourth, magnesium-dependent phosphatidate cytidylyltransferase catalyzes the conversion of PA into CDP-diacylglycerol. Fifth, CDP-diacylglycerol--glycerol-3-phosphate 3-phosphatidyltransferase synthesizes phosphatidylglycerophosphate (PGP). Sixth, phosphatidylglycerophosphatase and protein-tyrosine phosphatase dephosphorylates PGP to form phosphatidylglycerol (PG). Last, cardiolipin synthase catalyzes the synthesis of cardiolipin by transferring a phosphatidyl group from a second CDP-diacylglycerol to PG. It requires a divalent metal cation cofactor.

References
PMID 21676256, PMID 22409430, PMID 21985965, PMID 10731132, PMID 12537568, PMID 12537572